ecHuman-integrated (HanhanXioyoge/ECOMAP): Transport (part 16 of 39)
Organism: Homo sapiens
8982 reactions and 651 genes.
The model file names no subsystems; reactions are grouped by the subsystem or pathway that their identifiers have in BiGG, VMH, KEGG or MetaCyc, so a group may be only a fragment of its pathway.

3402. MAR06131
   estrone 3-sulfate [extracellular] + HCO3- [cytosol] + S-glutathionyl-2-4-dinitrobenzene [cytosol] → estrone 3-sulfate [cytosol] + HCO3- [extracellular] + S-glutathionyl-2-4-dinitrobenzene [extracellular]
   Genes: SLCO1B1

3403. (reversible)
   HCO3- [extracellular] + prostaglandin F2beta [cytosol] + S-glutathionyl-ethacrynic acid [extracellular] → HCO3- [cytosol] + prostaglandin F2beta [extracellular] + S-glutathionyl-ethacrynic acid [cytosol]
   Genes: SLCO1B1

3404. MAR06132
   estrone 3-sulfate [extracellular] + HCO3- [cytosol] + S-glutathionyl-ethacrynic acid [cytosol] → estrone 3-sulfate [cytosol] + HCO3- [extracellular] + S-glutathionyl-ethacrynic acid [extracellular]
   Genes: SLCO1B1

3405. (reversible)
   HCO3- [extracellular] + prostaglandin G2 [cytosol] + S-glutathionyl-2-4-dinitrobenzene [extracellular] → HCO3- [cytosol] + prostaglandin G2 [extracellular] + S-glutathionyl-2-4-dinitrobenzene [cytosol]
   Genes: SLCO1B1

3406. MAR06140
   HCO3- [cytosol] + LTD4 [extracellular] + S-glutathionyl-2-4-dinitrobenzene [cytosol] → HCO3- [extracellular] + LTD4 [cytosol] + S-glutathionyl-2-4-dinitrobenzene [extracellular]
   Genes: SLCO1B1

3407. (reversible)
   HCO3- [extracellular] + prostaglandin G2 [cytosol] + S-glutathionyl-ethacrynic acid [extracellular] → HCO3- [cytosol] + prostaglandin G2 [extracellular] + S-glutathionyl-ethacrynic acid [cytosol]
   Genes: SLCO1B1

3408. MAR06141
   HCO3- [cytosol] + LTD4 [extracellular] + S-glutathionyl-ethacrynic acid [cytosol] → HCO3- [extracellular] + LTD4 [cytosol] + S-glutathionyl-ethacrynic acid [extracellular]
   Genes: SLCO1B1

3409. (reversible)
   HCO3- [extracellular] + prostaglandin H2 [cytosol] + S-glutathionyl-2-4-dinitrobenzene [extracellular] → HCO3- [cytosol] + prostaglandin H2 [extracellular] + S-glutathionyl-2-4-dinitrobenzene [cytosol]
   Genes: SLCO1B1

3410. MAR06146
   HCO3- [cytosol] + S-glutathionyl-2-4-dinitrobenzene [cytosol] + thromboxane B2 [extracellular] → HCO3- [extracellular] + S-glutathionyl-2-4-dinitrobenzene [extracellular] + thromboxane B2 [cytosol]
   Genes: SLCO1B1

3411. (reversible)
   HCO3- [extracellular] + prostaglandin H2 [cytosol] + S-glutathionyl-ethacrynic acid [extracellular] → HCO3- [cytosol] + prostaglandin H2 [extracellular] + S-glutathionyl-ethacrynic acid [cytosol]
   Genes: SLCO1B1

3412. MAR06147
   HCO3- [cytosol] + S-glutathionyl-ethacrynic acid [cytosol] + thromboxane B2 [extracellular] → HCO3- [extracellular] + S-glutathionyl-ethacrynic acid [extracellular] + thromboxane B2 [cytosol]
   Genes: SLCO1B1

3413. (reversible)
   HCO3- [extracellular] + prostaglandin I2 [cytosol] + S-glutathionyl-2-4-dinitrobenzene [extracellular] → HCO3- [cytosol] + prostaglandin I2 [extracellular] + S-glutathionyl-2-4-dinitrobenzene [cytosol]
   Genes: SLCO1B1

3414. MAR06149
   HCO3- [cytosol] + leukotriene A4 [extracellular] + S-glutathionyl-2-4-dinitrobenzene [cytosol] → HCO3- [extracellular] + leukotriene A4 [cytosol] + S-glutathionyl-2-4-dinitrobenzene [extracellular]
   Genes: SLCO1B1

3415. (reversible)
   HCO3- [extracellular] + prostaglandin I2 [cytosol] + S-glutathionyl-ethacrynic acid [extracellular] → HCO3- [cytosol] + prostaglandin I2 [extracellular] + S-glutathionyl-ethacrynic acid [cytosol]
   Genes: SLCO1B1

3416. MAR06150
   HCO3- [cytosol] + leukotriene A4 [extracellular] + S-glutathionyl-ethacrynic acid [cytosol] → HCO3- [extracellular] + leukotriene A4 [cytosol] + S-glutathionyl-ethacrynic acid [extracellular]
   Genes: SLCO1B1

3417. Transport of Phosphoenolpyruvate, EC 1.5.1.2
   HCO3- [extracellular] + PEP [cytosol] → HCO3- [cytosol] + PEP [extracellular]

3418. MAR06152
   HCO3- [cytosol] + leukotriene B4 [extracellular] + S-glutathionyl-2-4-dinitrobenzene [cytosol] → HCO3- [extracellular] + leukotriene B4 [cytosol] + S-glutathionyl-2-4-dinitrobenzene [extracellular]
   Genes: SLCO1B1

3419. Folate Transport by OATP (reversible)
   folate [cytosol] + HCO3- [extracellular] → folate [extracellular] + HCO3- [cytosol]
   Genes: SLCO1A2

3420. Folate Transport by Oats
   folate [extracellular] + sulfate [cytosol] → folate [cytosol] + sulfate [extracellular]
   Genes: SLC22A7

3421. Folate Transport by ABCa11
   ATP [cytosol] + folate [cytosol] + H2O [cytosol] → ADP [cytosol] + folate [extracellular] + H+ [cytosol] + Pi [cytosol]
   Genes: ABCC5

3422. Folate Transport by Oats
   folate [extracellular] + sulfate [cytosol] → folate [cytosol] + sulfate [extracellular]
   Genes: SLC22A8

3423. Folate Transport by ABCa11
   ATP [cytosol] + folate [cytosol] + H2O [cytosol] → ADP [cytosol] + folate [extracellular] + H+ [cytosol] + Pi [cytosol]
   Genes: ABCG2

3424. Folate Transport by Oats
   folate [extracellular] + sulfate [cytosol] → folate [cytosol] + sulfate [extracellular]
   Genes: SLC22A11

3425. Folate Transport by ABCa11
   ATP [cytosol] + folate [cytosol] + H2O [cytosol] → ADP [cytosol] + folate [extracellular] + H+ [cytosol] + Pi [cytosol]
   Genes: ABCC11

3426. Folate Transport by OATP
   folate [extracellular] + HCO3- [cytosol] → folate [cytosol] + HCO3- [extracellular]
   Genes: SLCO1A2

3427. Folate Transport by ABCa11
   ATP [cytosol] + folate [cytosol] + H2O [cytosol] → ADP [cytosol] + folate [extracellular] + H+ [cytosol] + Pi [cytosol]
   Genes: ABCC4

3428. Folate Transport by OATP
   folate [extracellular] + HCO3- [cytosol] → folate [cytosol] + HCO3- [extracellular]
   Genes: SLCO1B1

3429. Folate Transport by Oats (reversible)
   folate [cytosol] + sulfate [extracellular] → folate [extracellular] + sulfate [cytosol]
   Genes: SLC22A7

3430. MAR01913
   2 ATP [cytosol] + 2 H2O [cytosol] + sulfate [cytosol] → 2 ADP [cytosol] + 2 H+ [cytosol] + 2 Pi [cytosol] + sulfate [extracellular]

3431. MAR07699_EXP_1
   2 Na+ [extracellular] + sulfate [extracellular] → 2 Na+ [cytosol] + sulfate [cytosol]
   Genes: SLC13A1

3432. Active Transport, EC 4.1.3.6
   ATP [cytosol] + H2O [cytosol] + sulfate [cytosol] → ADP [cytosol] + H+ [cytosol] + Pi [cytosol] + sulfate [extracellular]

3433. MAR07699_EXP_2
   2 Na+ [extracellular] + sulfate [extracellular] → 2 Na+ [cytosol] + sulfate [cytosol]
   Genes: SLC13A4

3434. (reversible)
   succinate [mitochondria] + sulfate [cytosol] → succinate [cytosol] + sulfate [mitochondria]
   Genes: SLC25A10

3435. Mitochondrial Carrier (Mc) Tcdb:2.A.29.7.2 (reversible)
   citrate [mitochondria] + succinate [cytosol] → citrate [cytosol] + succinate [mitochondria]
   Genes: SLC25A1

3436. Citrate Transport, Mitochondrial, EC 4.2.1.56
   citrate [cytosol] + malate [mitochondria] → citrate [mitochondria] + malate [cytosol]
   Genes: SLC25A1

3437. Citrate Transport, Mitochondrial (reversible), EC 4.2.1.56
   citrate [mitochondria] + malate [cytosol] → citrate [cytosol] + malate [mitochondria]
   Genes: SLC25A1

3438. Mitochondrial Carrier (Mc) Tcdb:2.A.29.7.2
   citrate [cytosol] + succinate [mitochondria] → citrate [mitochondria] + succinate [cytosol]
   Genes: SLC25A1

3439. Mitochondrial Carrier (Mc) Tcdb:2.A.29.7.2
   citrate [mitochondria] + oxalate [cytosol] → citrate [cytosol] + oxalate [mitochondria]
   Genes: SLC25A1

3440. Mitochondrial Carrier (Mc) Tcdb:2.A.29.7.2 (reversible)
   citrate [cytosol] + oxalate [mitochondria] → citrate [mitochondria] + oxalate [cytosol]
   Genes: SLC25A1

3441. MAR04957
   citrate [mitochondria] → citrate [cytosol]

3442. (reversible)
   citrate [cytosol] + PEP [mitochondria] → citrate [mitochondria] + PEP [cytosol]
   Genes: SLC25A1

3443. MAR04964
   citrate [mitochondria] + H+ [mitochondria] + malate [cytosol] → citrate [cytosol] + H+ [cytosol] + malate [mitochondria]
   Genes: SLC25A1

3444. MAR04972
   citrate [cytosol] + isocitrate [mitochondria] → citrate [mitochondria] + isocitrate [cytosol]
   Genes: SLC25A1

3445. MAR04971
   citrate [mitochondria] + PEP [cytosol] → citrate [cytosol] + PEP [mitochondria]
   Genes: SLC25A1

3446. (reversible)
   cis-aconitate [mitochondria] + citrate [cytosol] → cis-aconitate [cytosol] + citrate [mitochondria]
   Genes: SLC25A1

3447. Mitochondrial Carrier (Mc) Tcdb:2.A.29.7.2 (reversible)
   cis-aconitate [cytosol] + succinate [mitochondria] → cis-aconitate [mitochondria] + succinate [cytosol]
   Genes: SLC25A1

3448. Mitochondrial Carrier (Mc) Tcdb:2.A.29.7.2
   cis-aconitate [mitochondria] + succinate [cytosol] → cis-aconitate [cytosol] + succinate [mitochondria]
   Genes: SLC25A1

3449. Mitochondrial Carrier (Mc) Tcdb:2.A.29.7.2 (reversible)
   cis-aconitate [cytosol] + malate [mitochondria] → cis-aconitate [mitochondria] + malate [cytosol]
   Genes: SLC25A1

3450. Mitochondrial Carrier (Mc) Tcdb:2.A.29.7.2
   cis-aconitate [mitochondria] + malate [cytosol] → cis-aconitate [cytosol] + malate [mitochondria]
   Genes: SLC25A1

3451. Mitochondrial Carrier (Mc) Tcdb:2.A.29.7.2 (reversible)
   cis-aconitate [cytosol] + oxalate [mitochondria] → cis-aconitate [mitochondria] + oxalate [cytosol]
   Genes: SLC25A1

3452. Mitochondrial Carrier (Mc) Tcdb:2.A.29.7.2
   cis-aconitate [mitochondria] + oxalate [cytosol] → cis-aconitate [cytosol] + oxalate [mitochondria]
   Genes: SLC25A1

3453. MAR06276
   cis-aconitate [cytosol] + citrate [mitochondria] → cis-aconitate [mitochondria] + citrate [cytosol]
   Genes: SLC25A1

3454. (reversible)
   cis-aconitate [mitochondria] + isocitrate [cytosol] → cis-aconitate [cytosol] + isocitrate [mitochondria]
   Genes: SLC25A1

3455. MAR06277
   cis-aconitate [cytosol] + isocitrate [mitochondria] → cis-aconitate [mitochondria] + isocitrate [cytosol]
   Genes: SLC25A1

3456. MAR06298
   cis-aconitate [mitochondria] + PEP [cytosol] → cis-aconitate [cytosol] + PEP [mitochondria]
   Genes: SLC25A1

3457. MAR06293
   AKG [mitochondria] + cis-aconitate [cytosol] + H+ [cytosol] → AKG [cytosol] + cis-aconitate [mitochondria] + H+ [mitochondria]
   Genes: SLC25A1

3458. MAR09624_EXP_2
   AKG [cytosol] + estrone 3-sulfate [extracellular] → AKG [extracellular] + estrone 3-sulfate [cytosol]
   Genes: SLC22A11

3459. Indoxyl Sulfate Transport into the Kidney via Oat1 (Slc22A6)
   AKG [cytosol] + Indoxyl Sulfate [extracellular] → AKG [extracellular] + Indoxyl Sulfate [cytosol]
   Genes: SLC22A6

3460. Transport of Homovanillate by Oat3 (reversible)
   AKG [cytosol] + homovanillate [extracellular] → AKG [extracellular] + homovanillate [cytosol]
   Genes: SLC22A8

3461. MAR09652
   homovanillate [cytosol] → homovanillate [extracellular]

3462. Transport of 3-Hydroxy-Glutarate, Extracellular, Antiport (reversible)
   AKG [cytosol] + 3-Hydroxy-Glutarate [extracellular] → AKG [extracellular] + 3-Hydroxy-Glutarate [cytosol]
   Genes: SLC22A8

3463. Transport of 3-Hydroxy-Glutarate, Extracellular
   3-Hydroxy-Glutarate [cytosol] → 3-Hydroxy-Glutarate [extracellular]

3464. Transport of 2-Hydroxy-Glutarate, Extracellular, Antiport (reversible)
   AKG [cytosol] + 2-Hydroxy-Glutarate [extracellular] → AKG [extracellular] + 2-Hydroxy-Glutarate [cytosol]
   Genes: SLC22A8

3465. Transport of 2-Hydroxy-Glutarate, Extracellular
   2-Hydroxy-Glutarate [cytosol] → 2-Hydroxy-Glutarate [extracellular]

3466. Transport of Glutarate, Extracellular, Antiport (reversible)
   AKG [cytosol] + Glutarate [extracellular] → AKG [extracellular] + Glutarate [cytosol]
   Genes: SLC22A8

3467. Transport of Glutarate, Extracellular
   Glutarate [cytosol] → Glutarate [extracellular]

3468. uptake of torasemide into hepatocytes via OAT1
   AKG [cytosol] + Na+ [extracellular] + Torasemide [extracellular] → AKG [extracellular] + Na+ [cytosol] + Torasemide [cytosol]
   Genes: SLC22A6

3469. uptake of torasemide into enterocytes via antiport (reversible)
   HCO3- [extracellular] + Torasemide [cytosol] → HCO3- [cytosol] + Torasemide [extracellular]

3470. MAR06153
   HCO3- [cytosol] + leukotriene B4 [extracellular] + S-glutathionyl-ethacrynic acid [cytosol] → HCO3- [extracellular] + leukotriene B4 [cytosol] + S-glutathionyl-ethacrynic acid [extracellular]
   Genes: SLCO1B1

3471. Folate Transport by OATP (reversible)
   folate [cytosol] + HCO3- [extracellular] → folate [extracellular] + HCO3- [cytosol]
   Genes: SLCO1B1

3472. MAR06155
   HCO3- [cytosol] + leukotriene E4 [extracellular] + S-glutathionyl-2-4-dinitrobenzene [cytosol] → HCO3- [extracellular] + leukotriene E4 [cytosol] + S-glutathionyl-2-4-dinitrobenzene [extracellular]
   Genes: SLCO1B1

3473. Transport of Deoxycholate, Antiport with Bicarbonate
   3alpha,12alpha-dihydroxy-5beta-cholanate [cytosol] + HCO3- [extracellular] → 3alpha,12alpha-dihydroxy-5beta-cholanate [extracellular] + HCO3- [cytosol]

3474. Transport of Deoxycholate, Antiport with Bicarbonate (reversible)
   3alpha,12alpha-dihydroxy-5beta-cholanate [extracellular] + HCO3- [cytosol] → 3alpha,12alpha-dihydroxy-5beta-cholanate [cytosol] + HCO3- [extracellular]

3475. Transport of Deoxycholate
   3alpha,12alpha-dihydroxy-5beta-cholanate [cytosol] + ATP [cytosol] + H2O [cytosol] → 3alpha,12alpha-dihydroxy-5beta-cholanate [extracellular] + ADP [cytosol] + H+ [cytosol] + Pi [cytosol]
   Genes: ABCB11

3476. Transport of Deoxycholate
   3alpha,12alpha-dihydroxy-5beta-cholanate [cytosol] + ATP [cytosol] + H2O [cytosol] → 3alpha,12alpha-dihydroxy-5beta-cholanate [extracellular] + ADP [cytosol] + H+ [cytosol] + Pi [cytosol]
   Genes: ABCC3

3477. Transport of Deoxycholate
   3alpha,12alpha-dihydroxy-5beta-cholanate [cytosol] + ATP [cytosol] + H2O [cytosol] → 3alpha,12alpha-dihydroxy-5beta-cholanate [extracellular] + ADP [cytosol] + H+ [cytosol] + Pi [cytosol]
   Genes: ABCC11

3478. Transport of Taurodeoxycholate, Antiport with Bicarbonate
   HCO3- [extracellular] + taurodeoxycholate [cytosol] → HCO3- [cytosol] + taurodeoxycholate [extracellular]

3479. MAR06156
   HCO3- [cytosol] + leukotriene E4 [extracellular] + S-glutathionyl-ethacrynic acid [cytosol] → HCO3- [extracellular] + leukotriene E4 [cytosol] + S-glutathionyl-ethacrynic acid [extracellular]
   Genes: SLCO1B1

3480. Transport of 5Beta-Cholestane-3Alpha, 7Alpha, 12Alpha, 24S, 25-Pentol, Atiport with Bicarbonate
   5beta-cholestane-3alpha,7alpha,12alpha,24s,25-pentol [cytosol] + HCO3- [extracellular] → 5beta-cholestane-3alpha,7alpha,12alpha,24s,25-pentol [extracellular] + HCO3- [cytosol]

3481. Transport of 5Beta-Cholestane-3Alpha, 7Alpha, 12Alpha, 24S, 25-Pentol, Atiport with Bicarbonate (reversible)
   5beta-cholestane-3alpha,7alpha,12alpha,24s,25-pentol [extracellular] + HCO3- [cytosol] → 5beta-cholestane-3alpha,7alpha,12alpha,24s,25-pentol [cytosol] + HCO3- [extracellular]

3482. Transport of 5Beta-Cholestane-3Alpha, 7Alpha, 12Alpha, 24S, 25-Pentol, Active Transport
   5beta-cholestane-3alpha,7alpha,12alpha,24s,25-pentol [cytosol] + ATP [cytosol] + H2O [cytosol] → 5beta-cholestane-3alpha,7alpha,12alpha,24s,25-pentol [extracellular] + ADP [cytosol] + H+ [cytosol] + Pi [cytosol]
   Genes: ABCB11

3483. Transport of 5Beta-Cholestane-3Alpha, 7Alpha, 12Alpha, 24S, 25-Pentol, Active Transport
   5beta-cholestane-3alpha,7alpha,12alpha,24s,25-pentol [cytosol] + ATP [cytosol] + H2O [cytosol] → 5beta-cholestane-3alpha,7alpha,12alpha,24s,25-pentol [extracellular] + ADP [cytosol] + H+ [cytosol] + Pi [cytosol]
   Genes: ABCC3

3484. Transport of 5Beta-Cholestane-3Alpha, 7Alpha, 12Alpha, 24S, 25-Pentol, Active Transport
   5beta-cholestane-3alpha,7alpha,12alpha,24s,25-pentol [cytosol] + ATP [cytosol] + H2O [cytosol] → 5beta-cholestane-3alpha,7alpha,12alpha,24s,25-pentol [extracellular] + ADP [cytosol] + H+ [cytosol] + Pi [cytosol]
   Genes: ABCC11

3485. Malonate Transport, Antiport with Bicarbonate
   HCO3- [extracellular] + malonate [cytosol] → HCO3- [cytosol] + malonate [extracellular]

3486. MAR06158
   HCO3- [cytosol] + leukotriene F4 [extracellular] + S-glutathionyl-2-4-dinitrobenzene [cytosol] → HCO3- [extracellular] + leukotriene F4 [cytosol] + S-glutathionyl-2-4-dinitrobenzene [extracellular]
   Genes: SLCO1B1

3487. 12-Dehydrocholic acid transport via bicarbonate countertransport (reversible)
   12-Dehydrocholic acid; 12-Oxodeoxycholic acid; 12oxo-3alpha,7alpha-Dihydroxy-5beta-cholan-24-oic acid [cytosol] + HCO3- [extracellular] → 12-Dehydrocholic acid; 12-Oxodeoxycholic acid; 12oxo-3alpha,7alpha-Dihydroxy-5beta-cholan-24-oic acid [extracellular] + HCO3- [cytosol]
   Genes: SLCO1B3

3488. 12-Dehydrocholic acid transport via bicarbonate countertransport
   12-Dehydrocholic acid; 12-Oxodeoxycholic acid; 12oxo-3alpha,7alpha-Dihydroxy-5beta-cholan-24-oic acid [extracellular] + HCO3- [cytosol] → 12-Dehydrocholic acid; 12-Oxodeoxycholic acid; 12oxo-3alpha,7alpha-Dihydroxy-5beta-cholan-24-oic acid [cytosol] + HCO3- [extracellular]
   Genes: SLCO1B3

3489. 12-Dehydrocholic acid ABC bile acid transporter
   12-Dehydrocholic acid; 12-Oxodeoxycholic acid; 12oxo-3alpha,7alpha-Dihydroxy-5beta-cholan-24-oic acid [cytosol] + ATP [cytosol] + H2O [cytosol] → 12-Dehydrocholic acid; 12-Oxodeoxycholic acid; 12oxo-3alpha,7alpha-Dihydroxy-5beta-cholan-24-oic acid [extracellular] + ADP [cytosol] + H+ [cytosol] + Pi [cytosol]
   Genes: ABCC2

3490. 12-Dehydrocholic acid transport via bicarbonate countertransport
   12-Dehydrocholic acid; 12-Oxodeoxycholic acid; 12oxo-3alpha,7alpha-Dihydroxy-5beta-cholan-24-oic acid [extracellular] + HCO3- [cytosol] → 12-Dehydrocholic acid; 12-Oxodeoxycholic acid; 12oxo-3alpha,7alpha-Dihydroxy-5beta-cholan-24-oic acid [cytosol] + HCO3- [extracellular]
   Genes: SLCO1B1

3491. 12-Dehydrocholic acid ABC bile acid transporter
   12-Dehydrocholic acid; 12-Oxodeoxycholic acid; 12oxo-3alpha,7alpha-Dihydroxy-5beta-cholan-24-oic acid [cytosol] + ATP [cytosol] + H2O [cytosol] → 12-Dehydrocholic acid; 12-Oxodeoxycholic acid; 12oxo-3alpha,7alpha-Dihydroxy-5beta-cholan-24-oic acid [extracellular] + ADP [cytosol] + H+ [cytosol] + Pi [cytosol]
   Genes: ABCB11

3492. 12-Dehydrocholic acid transport via bicarbonate countertransport
   12-Dehydrocholic acid; 12-Oxodeoxycholic acid; 12oxo-3alpha,7alpha-Dihydroxy-5beta-cholan-24-oic acid [extracellular] + HCO3- [cytosol] → 12-Dehydrocholic acid; 12-Oxodeoxycholic acid; 12oxo-3alpha,7alpha-Dihydroxy-5beta-cholan-24-oic acid [cytosol] + HCO3- [extracellular]
   Genes: SLC51A

3493. 12-Dehydrocholic acid ABC bile acid transporter
   12-Dehydrocholic acid; 12-Oxodeoxycholic acid; 12oxo-3alpha,7alpha-Dihydroxy-5beta-cholan-24-oic acid [cytosol] + ATP [cytosol] + H2O [cytosol] → 12-Dehydrocholic acid; 12-Oxodeoxycholic acid; 12oxo-3alpha,7alpha-Dihydroxy-5beta-cholan-24-oic acid [extracellular] + ADP [cytosol] + H+ [cytosol] + Pi [cytosol]
   Genes: ABCC3

3494. 12-Dehydrocholic acid transport via bicarbonate countertransport
   12-Dehydrocholic acid; 12-Oxodeoxycholic acid; 12oxo-3alpha,7alpha-Dihydroxy-5beta-cholan-24-oic acid [extracellular] + HCO3- [cytosol] → 12-Dehydrocholic acid; 12-Oxodeoxycholic acid; 12oxo-3alpha,7alpha-Dihydroxy-5beta-cholan-24-oic acid [cytosol] + HCO3- [extracellular]
   Genes: SLC51B

3495. 12-Dehydrocholic acid ABC bile acid transporter
   12-Dehydrocholic acid; 12-Oxodeoxycholic acid; 12oxo-3alpha,7alpha-Dihydroxy-5beta-cholan-24-oic acid [cytosol] + ATP [cytosol] + H2O [cytosol] → 12-Dehydrocholic acid; 12-Oxodeoxycholic acid; 12oxo-3alpha,7alpha-Dihydroxy-5beta-cholan-24-oic acid [extracellular] + ADP [cytosol] + H+ [cytosol] + Pi [cytosol]
   Genes: ABCC4

3496. 12-Dehydrocholic acid transport via sodium cotransport
   12-Dehydrocholic acid; 12-Oxodeoxycholic acid; 12oxo-3alpha,7alpha-Dihydroxy-5beta-cholan-24-oic acid [extracellular] + 2 Na+ [extracellular] → 12-Dehydrocholic acid; 12-Oxodeoxycholic acid; 12oxo-3alpha,7alpha-Dihydroxy-5beta-cholan-24-oic acid [cytosol] + 2 Na+ [cytosol]
   Genes: SLC10A1

3497. 12-Dehydrocholic acid transport via bicarbonate countertransport (reversible)
   12-Dehydrocholic acid; 12-Oxodeoxycholic acid; 12oxo-3alpha,7alpha-Dihydroxy-5beta-cholan-24-oic acid [cytosol] + HCO3- [extracellular] → 12-Dehydrocholic acid; 12-Oxodeoxycholic acid; 12oxo-3alpha,7alpha-Dihydroxy-5beta-cholan-24-oic acid [extracellular] + HCO3- [cytosol]
   Genes: SLCO1B1

3498. 12-Dehydrocholic acid transport via sodium cotransport
   12-Dehydrocholic acid; 12-Oxodeoxycholic acid; 12oxo-3alpha,7alpha-Dihydroxy-5beta-cholan-24-oic acid [extracellular] + 2 Na+ [extracellular] → 12-Dehydrocholic acid; 12-Oxodeoxycholic acid; 12oxo-3alpha,7alpha-Dihydroxy-5beta-cholan-24-oic acid [cytosol] + 2 Na+ [cytosol]
   Genes: SLC10A2

3499. 12-Dehydrocholic acid transport via bicarbonate countertransport (reversible)
   12-Dehydrocholic acid; 12-Oxodeoxycholic acid; 12oxo-3alpha,7alpha-Dihydroxy-5beta-cholan-24-oic acid [cytosol] + HCO3- [extracellular] → 12-Dehydrocholic acid; 12-Oxodeoxycholic acid; 12oxo-3alpha,7alpha-Dihydroxy-5beta-cholan-24-oic acid [extracellular] + HCO3- [cytosol]
   Genes: SLC51A

3500. MAR06159
   HCO3- [cytosol] + leukotriene F4 [extracellular] + S-glutathionyl-ethacrynic acid [cytosol] → HCO3- [extracellular] + leukotriene F4 [cytosol] + S-glutathionyl-ethacrynic acid [extracellular]
   Genes: SLCO1B1

3501. 12-Dehydrocholic acid transport via bicarbonate countertransport (reversible)
   12-Dehydrocholic acid; 12-Oxodeoxycholic acid; 12oxo-3alpha,7alpha-Dihydroxy-5beta-cholan-24-oic acid [cytosol] + HCO3- [extracellular] → 12-Dehydrocholic acid; 12-Oxodeoxycholic acid; 12oxo-3alpha,7alpha-Dihydroxy-5beta-cholan-24-oic acid [extracellular] + HCO3- [cytosol]
   Genes: SLC51B

3502. MAR06164
   HCO3- [cytosol] + prostaglandin A1 [extracellular] + S-glutathionyl-2-4-dinitrobenzene [cytosol] → HCO3- [extracellular] + prostaglandin A1 [cytosol] + S-glutathionyl-2-4-dinitrobenzene [extracellular]
   Genes: SLCO1B1

3503. 3-Dehydrochenodeoxycholic acid transport via bicarbonate countertransport (reversible)
   HCO3- [extracellular] + 3-Dehydrochenodeoxychollyc acid; 7oxo-3alpha-hydroxy-5beta-cholan-24-oic acid [cytosol] → HCO3- [cytosol] + 3-Dehydrochenodeoxychollyc acid; 7oxo-3alpha-hydroxy-5beta-cholan-24-oic acid [extracellular]
   Genes: SLCO1B3

3504. MAR06165
   HCO3- [cytosol] + prostaglandin A1 [extracellular] + S-glutathionyl-ethacrynic acid [cytosol] → HCO3- [extracellular] + prostaglandin A1 [cytosol] + S-glutathionyl-ethacrynic acid [extracellular]
   Genes: SLCO1B1

3505. 3-Dehydrochenodeoxycholic acid transport via bicarbonate countertransport (reversible)
   HCO3- [extracellular] + 3-Dehydrochenodeoxychollyc acid; 7oxo-3alpha-hydroxy-5beta-cholan-24-oic acid [cytosol] → HCO3- [cytosol] + 3-Dehydrochenodeoxychollyc acid; 7oxo-3alpha-hydroxy-5beta-cholan-24-oic acid [extracellular]
   Genes: SLCO1B1

3506. MAR06167
   HCO3- [cytosol] + prostaglandin A2 [extracellular] + S-glutathionyl-2-4-dinitrobenzene [cytosol] → HCO3- [extracellular] + prostaglandin A2 [cytosol] + S-glutathionyl-2-4-dinitrobenzene [extracellular]
   Genes: SLCO1B1

3507. 3-Dehydrochenodeoxycholic acid transport via bicarbonate countertransport (reversible)
   HCO3- [extracellular] + 3-Dehydrochenodeoxychollyc acid; 7oxo-3alpha-hydroxy-5beta-cholan-24-oic acid [cytosol] → HCO3- [cytosol] + 3-Dehydrochenodeoxychollyc acid; 7oxo-3alpha-hydroxy-5beta-cholan-24-oic acid [extracellular]
   Genes: SLC51A

3508. MAR06168
   HCO3- [cytosol] + prostaglandin A2 [extracellular] + S-glutathionyl-ethacrynic acid [cytosol] → HCO3- [extracellular] + prostaglandin A2 [cytosol] + S-glutathionyl-ethacrynic acid [extracellular]
   Genes: SLCO1B1

3509. 3-Dehydrochenodeoxycholic acid transport via bicarbonate countertransport (reversible)
   HCO3- [extracellular] + 3-Dehydrochenodeoxychollyc acid; 7oxo-3alpha-hydroxy-5beta-cholan-24-oic acid [cytosol] → HCO3- [cytosol] + 3-Dehydrochenodeoxychollyc acid; 7oxo-3alpha-hydroxy-5beta-cholan-24-oic acid [extracellular]
   Genes: SLC51B

3510. MAR06170
   HCO3- [cytosol] + prostaglandin B1 [extracellular] + S-glutathionyl-2-4-dinitrobenzene [cytosol] → HCO3- [extracellular] + prostaglandin B1 [cytosol] + S-glutathionyl-2-4-dinitrobenzene [extracellular]
   Genes: SLCO1B1

3511. 3-Dehydrocholic acid  transport via bicarbonate countertransport (reversible)
   HCO3- [extracellular] + 3-Dehydrocholic acid; 3oxo-7alpha,12alpha-Dihydroxy-5beta-cholan-24-oic acid [cytosol] → HCO3- [cytosol] + 3-Dehydrocholic acid; 3oxo-7alpha,12alpha-Dihydroxy-5beta-cholan-24-oic acid [extracellular]
   Genes: SLCO1B3

3512. MAR06171
   HCO3- [cytosol] + prostaglandin B1 [extracellular] + S-glutathionyl-ethacrynic acid [cytosol] → HCO3- [extracellular] + prostaglandin B1 [cytosol] + S-glutathionyl-ethacrynic acid [extracellular]
   Genes: SLCO1B1

3513. 3-Dehydrocholic acid  transport via bicarbonate countertransport (reversible)
   HCO3- [extracellular] + 3-Dehydrocholic acid; 3oxo-7alpha,12alpha-Dihydroxy-5beta-cholan-24-oic acid [cytosol] → HCO3- [cytosol] + 3-Dehydrocholic acid; 3oxo-7alpha,12alpha-Dihydroxy-5beta-cholan-24-oic acid [extracellular]
   Genes: SLCO1B1

3514. MAR06173
   HCO3- [cytosol] + prostaglandin B2 [extracellular] + S-glutathionyl-2-4-dinitrobenzene [cytosol] → HCO3- [extracellular] + prostaglandin B2 [cytosol] + S-glutathionyl-2-4-dinitrobenzene [extracellular]
   Genes: SLCO1B1

3515. 3-Dehydrocholic acid  transport via bicarbonate countertransport (reversible)
   HCO3- [extracellular] + 3-Dehydrocholic acid; 3oxo-7alpha,12alpha-Dihydroxy-5beta-cholan-24-oic acid [cytosol] → HCO3- [cytosol] + 3-Dehydrocholic acid; 3oxo-7alpha,12alpha-Dihydroxy-5beta-cholan-24-oic acid [extracellular]
   Genes: SLC51A

3516. MAR06174
   HCO3- [cytosol] + prostaglandin B2 [extracellular] + S-glutathionyl-ethacrynic acid [cytosol] → HCO3- [extracellular] + prostaglandin B2 [cytosol] + S-glutathionyl-ethacrynic acid [extracellular]
   Genes: SLCO1B1

3517. 3-Dehydrocholic acid  transport via bicarbonate countertransport (reversible)
   HCO3- [extracellular] + 3-Dehydrocholic acid; 3oxo-7alpha,12alpha-Dihydroxy-5beta-cholan-24-oic acid [cytosol] → HCO3- [cytosol] + 3-Dehydrocholic acid; 3oxo-7alpha,12alpha-Dihydroxy-5beta-cholan-24-oic acid [extracellular]
   Genes: SLC51B

3518. MAR06176
   HCO3- [cytosol] + prostaglandin C1 [extracellular] + S-glutathionyl-2-4-dinitrobenzene [cytosol] → HCO3- [extracellular] + prostaglandin C1 [cytosol] + S-glutathionyl-2-4-dinitrobenzene [extracellular]
   Genes: SLCO1B1

3519. 3-dehydro-deoxycholic acid transport via bicarbonate countertransport (reversible)
   HCO3- [extracellular] + 3-dehydro-Deoxycholate [cytosol] → HCO3- [cytosol] + 3-dehydro-Deoxycholate [extracellular]
   Genes: SLCO1B3

3520. MAR06177
   HCO3- [cytosol] + prostaglandin C1 [extracellular] + S-glutathionyl-ethacrynic acid [cytosol] → HCO3- [extracellular] + prostaglandin C1 [cytosol] + S-glutathionyl-ethacrynic acid [extracellular]
   Genes: SLCO1B1

3521. 3-dehydro-deoxycholic acid transport via bicarbonate countertransport (reversible)
   HCO3- [extracellular] + 3-dehydro-Deoxycholate [cytosol] → HCO3- [cytosol] + 3-dehydro-Deoxycholate [extracellular]
   Genes: SLCO1B1

3522. MAR06179
   HCO3- [cytosol] + prostaglandin C2 [extracellular] + S-glutathionyl-2-4-dinitrobenzene [cytosol] → HCO3- [extracellular] + prostaglandin C2 [cytosol] + S-glutathionyl-2-4-dinitrobenzene [extracellular]
   Genes: SLCO1B1

3523. 3-dehydro-deoxycholic acid transport via bicarbonate countertransport (reversible)
   HCO3- [extracellular] + 3-dehydro-Deoxycholate [cytosol] → HCO3- [cytosol] + 3-dehydro-Deoxycholate [extracellular]
   Genes: SLC51A

3524. MAR06180
   HCO3- [cytosol] + prostaglandin C2 [extracellular] + S-glutathionyl-ethacrynic acid [cytosol] → HCO3- [extracellular] + prostaglandin C2 [cytosol] + S-glutathionyl-ethacrynic acid [extracellular]
   Genes: SLCO1B1

3525. 3-dehydro-deoxycholic acid transport via bicarbonate countertransport (reversible)
   HCO3- [extracellular] + 3-dehydro-Deoxycholate [cytosol] → HCO3- [cytosol] + 3-dehydro-Deoxycholate [extracellular]
   Genes: SLC51B

3526. MAR06182
   HCO3- [cytosol] + prostaglandin D1 [extracellular] + S-glutathionyl-2-4-dinitrobenzene [cytosol] → HCO3- [extracellular] + prostaglandin D1 [cytosol] + S-glutathionyl-2-4-dinitrobenzene [extracellular]
   Genes: SLCO1B1

3527. 3-dehydro-lithocholic acid transport via bicarbonate countertransport (reversible)
   HCO3- [extracellular] + 3-dehydro-Lithocholate [cytosol] → HCO3- [cytosol] + 3-dehydro-Lithocholate [extracellular]
   Genes: SLCO1B3

3528. MAR06183
   HCO3- [cytosol] + prostaglandin D1 [extracellular] + S-glutathionyl-ethacrynic acid [cytosol] → HCO3- [extracellular] + prostaglandin D1 [cytosol] + S-glutathionyl-ethacrynic acid [extracellular]
   Genes: SLCO1B1

3529. 3-dehydro-lithocholic acid transport via bicarbonate countertransport (reversible)
   HCO3- [extracellular] + 3-dehydro-Lithocholate [cytosol] → HCO3- [cytosol] + 3-dehydro-Lithocholate [extracellular]
   Genes: SLCO1B1

3530. MAR06185
   HCO3- [cytosol] + prostaglandin D2 [extracellular] + S-glutathionyl-2-4-dinitrobenzene [cytosol] → HCO3- [extracellular] + prostaglandin D2 [cytosol] + S-glutathionyl-2-4-dinitrobenzene [extracellular]
   Genes: SLCO1B1

3531. 3-dehydro-lithocholic acid transport via bicarbonate countertransport (reversible)
   HCO3- [extracellular] + 3-dehydro-Lithocholate [cytosol] → HCO3- [cytosol] + 3-dehydro-Lithocholate [extracellular]
   Genes: SLC51A

3532. MAR06186
   HCO3- [cytosol] + prostaglandin D2 [extracellular] + S-glutathionyl-ethacrynic acid [cytosol] → HCO3- [extracellular] + prostaglandin D2 [cytosol] + S-glutathionyl-ethacrynic acid [extracellular]
   Genes: SLCO1B1

3533. 3-dehydro-lithocholic acid transport via bicarbonate countertransport (reversible)
   HCO3- [extracellular] + 3-dehydro-Lithocholate [cytosol] → HCO3- [cytosol] + 3-dehydro-Lithocholate [extracellular]
   Genes: SLC51B

3534. MAR06188
   HCO3- [cytosol] + prostaglandin D3 [extracellular] + S-glutathionyl-2-4-dinitrobenzene [cytosol] → HCO3- [extracellular] + prostaglandin D3 [cytosol] + S-glutathionyl-2-4-dinitrobenzene [extracellular]
   Genes: SLCO1B1

3535. 7-Dehydrochenodeoxycholic acid transport via bicarbonate countertransport (reversible)
   HCO3- [extracellular] + 7-Dehydrochenodeoxycholic acid; 7oxo-3alpha-hydroxy-5beta-cholan-24-oic acid [cytosol] → HCO3- [cytosol] + 7-Dehydrochenodeoxycholic acid; 7oxo-3alpha-hydroxy-5beta-cholan-24-oic acid [extracellular]
   Genes: SLCO1B3

3536. MAR06189
   HCO3- [cytosol] + prostaglandin D3 [extracellular] + S-glutathionyl-ethacrynic acid [cytosol] → HCO3- [extracellular] + prostaglandin D3 [cytosol] + S-glutathionyl-ethacrynic acid [extracellular]
   Genes: SLCO1B1

3537. 7-Dehydrochenodeoxycholic acid transport via bicarbonate countertransport (reversible)
   HCO3- [extracellular] + 7-Dehydrochenodeoxycholic acid; 7oxo-3alpha-hydroxy-5beta-cholan-24-oic acid [cytosol] → HCO3- [cytosol] + 7-Dehydrochenodeoxycholic acid; 7oxo-3alpha-hydroxy-5beta-cholan-24-oic acid [extracellular]
   Genes: SLCO1B1

3538. MAR06191
   HCO3- [cytosol] + prostaglandin E1 [extracellular] + S-glutathionyl-2-4-dinitrobenzene [cytosol] → HCO3- [extracellular] + prostaglandin E1 [cytosol] + S-glutathionyl-2-4-dinitrobenzene [extracellular]
   Genes: SLCO1B1

3539. 7-Dehydrochenodeoxycholic acid transport via bicarbonate countertransport (reversible)
   HCO3- [extracellular] + 7-Dehydrochenodeoxycholic acid; 7oxo-3alpha-hydroxy-5beta-cholan-24-oic acid [cytosol] → HCO3- [cytosol] + 7-Dehydrochenodeoxycholic acid; 7oxo-3alpha-hydroxy-5beta-cholan-24-oic acid [extracellular]
   Genes: SLC51A

3540. MAR06192
   HCO3- [cytosol] + prostaglandin E1 [extracellular] + S-glutathionyl-ethacrynic acid [cytosol] → HCO3- [extracellular] + prostaglandin E1 [cytosol] + S-glutathionyl-ethacrynic acid [extracellular]
   Genes: SLCO1B1

3541. 7-Dehydrochenodeoxycholic acid transport via bicarbonate countertransport (reversible)
   HCO3- [extracellular] + 7-Dehydrochenodeoxycholic acid; 7oxo-3alpha-hydroxy-5beta-cholan-24-oic acid [cytosol] → HCO3- [cytosol] + 7-Dehydrochenodeoxycholic acid; 7oxo-3alpha-hydroxy-5beta-cholan-24-oic acid [extracellular]
   Genes: SLC51B

3542. MAR06194
   HCO3- [cytosol] + prostaglandin E3 [extracellular] + S-glutathionyl-2-4-dinitrobenzene [cytosol] → HCO3- [extracellular] + prostaglandin E3 [cytosol] + S-glutathionyl-2-4-dinitrobenzene [extracellular]
   Genes: SLCO1B1

3543. 7-Dehydrocholic acid transport via bicarbonate countertransport (reversible)
   HCO3- [extracellular] + 7-Dehydrocholic acid; 7-Oxodeoxycholic acid; 7oxo-3alpha,12alpha-Dihydroxy-5beta-cholan-24-oic acid [cytosol] → HCO3- [cytosol] + 7-Dehydrocholic acid; 7-Oxodeoxycholic acid; 7oxo-3alpha,12alpha-Dihydroxy-5beta-cholan-24-oic acid [extracellular]
   Genes: SLCO1B3

3544. MAR06195
   HCO3- [cytosol] + prostaglandin E3 [extracellular] + S-glutathionyl-ethacrynic acid [cytosol] → HCO3- [extracellular] + prostaglandin E3 [cytosol] + S-glutathionyl-ethacrynic acid [extracellular]
   Genes: SLCO1B1

3545. 7-Dehydrocholic acid transport via bicarbonate countertransport (reversible)
   HCO3- [extracellular] + 7-Dehydrocholic acid; 7-Oxodeoxycholic acid; 7oxo-3alpha,12alpha-Dihydroxy-5beta-cholan-24-oic acid [cytosol] → HCO3- [cytosol] + 7-Dehydrocholic acid; 7-Oxodeoxycholic acid; 7oxo-3alpha,12alpha-Dihydroxy-5beta-cholan-24-oic acid [extracellular]
   Genes: SLCO1B1

3546. MAR06197
   HCO3- [cytosol] + prostaglandin F1alpha [extracellular] + S-glutathionyl-2-4-dinitrobenzene [cytosol] → HCO3- [extracellular] + prostaglandin F1alpha [cytosol] + S-glutathionyl-2-4-dinitrobenzene [extracellular]
   Genes: SLCO1B1

3547. 7-Dehydrocholic acid transport via bicarbonate countertransport (reversible)
   HCO3- [extracellular] + 7-Dehydrocholic acid; 7-Oxodeoxycholic acid; 7oxo-3alpha,12alpha-Dihydroxy-5beta-cholan-24-oic acid [cytosol] → HCO3- [cytosol] + 7-Dehydrocholic acid; 7-Oxodeoxycholic acid; 7oxo-3alpha,12alpha-Dihydroxy-5beta-cholan-24-oic acid [extracellular]
   Genes: SLC51A

3548. MAR06198
   HCO3- [cytosol] + prostaglandin F1alpha [extracellular] + S-glutathionyl-ethacrynic acid [cytosol] → HCO3- [extracellular] + prostaglandin F1alpha [cytosol] + S-glutathionyl-ethacrynic acid [extracellular]
   Genes: SLCO1B1

3549. 7-Dehydrocholic acid transport via bicarbonate countertransport (reversible)
   HCO3- [extracellular] + 7-Dehydrocholic acid; 7-Oxodeoxycholic acid; 7oxo-3alpha,12alpha-Dihydroxy-5beta-cholan-24-oic acid [cytosol] → HCO3- [cytosol] + 7-Dehydrocholic acid; 7-Oxodeoxycholic acid; 7oxo-3alpha,12alpha-Dihydroxy-5beta-cholan-24-oic acid [extracellular]
   Genes: SLC51B

3550. MAR06200
   HCO3- [cytosol] + prostaglandin F2alpha [extracellular] + S-glutathionyl-2-4-dinitrobenzene [cytosol] → HCO3- [extracellular] + prostaglandin F2alpha [cytosol] + S-glutathionyl-2-4-dinitrobenzene [extracellular]
   Genes: SLCO1B1

3551. Cholic acid 3-sulfate transport via bicarbonate countertransport (reversible)
   HCO3- [extracellular] + Cholic acid 3-sulfate [cytosol] → HCO3- [cytosol] + Cholic acid 3-sulfate [extracellular]
   Genes: SLCO1B3

3552. MAR06201
   HCO3- [cytosol] + prostaglandin F2alpha [extracellular] + S-glutathionyl-ethacrynic acid [cytosol] → HCO3- [extracellular] + prostaglandin F2alpha [cytosol] + S-glutathionyl-ethacrynic acid [extracellular]
   Genes: SLCO1B1

3553. Cholic acid 3-sulfate transport via bicarbonate countertransport (reversible)
   HCO3- [extracellular] + Cholic acid 3-sulfate [cytosol] → HCO3- [cytosol] + Cholic acid 3-sulfate [extracellular]
   Genes: SLCO1B1

3554. MAR06203
   HCO3- [cytosol] + prostaglandin F2beta [extracellular] + S-glutathionyl-2-4-dinitrobenzene [cytosol] → HCO3- [extracellular] + prostaglandin F2beta [cytosol] + S-glutathionyl-2-4-dinitrobenzene [extracellular]
   Genes: SLCO1B1

3555. Chenodeoxycholic acid 3-sulfate transport via bicarbonate countertransport (reversible)
   HCO3- [extracellular] + sulfochenodeoxycholate [cytosol] → HCO3- [cytosol] + sulfochenodeoxycholate [extracellular]
   Genes: SLCO1B3

3556. MAR06204
   HCO3- [cytosol] + prostaglandin F2beta [extracellular] + S-glutathionyl-ethacrynic acid [cytosol] → HCO3- [extracellular] + prostaglandin F2beta [cytosol] + S-glutathionyl-ethacrynic acid [extracellular]
   Genes: SLCO1B1

3557. Chenodeoxycholic acid 3-sulfate transport via bicarbonate countertransport (reversible)
   HCO3- [extracellular] + sulfochenodeoxycholate [cytosol] → HCO3- [cytosol] + sulfochenodeoxycholate [extracellular]
   Genes: SLCO1B1

3558. MAR06206
   HCO3- [cytosol] + prostaglandin G2 [extracellular] + S-glutathionyl-2-4-dinitrobenzene [cytosol] → HCO3- [extracellular] + prostaglandin G2 [cytosol] + S-glutathionyl-2-4-dinitrobenzene [extracellular]
   Genes: SLCO1B1

3559. Coprostanol transport via bicarbonate countertransport (reversible)
   HCO3- [extracellular] + Coprostanol [cytosol] → HCO3- [cytosol] + Coprostanol [extracellular]
   Genes: SLCO1B3

3560. MAR06207
   HCO3- [cytosol] + prostaglandin G2 [extracellular] + S-glutathionyl-ethacrynic acid [cytosol] → HCO3- [extracellular] + prostaglandin G2 [cytosol] + S-glutathionyl-ethacrynic acid [extracellular]
   Genes: SLCO1B1

3561. Coprostanol transport via bicarbonate countertransport (reversible)
   HCO3- [extracellular] + Coprostanol [cytosol] → HCO3- [cytosol] + Coprostanol [extracellular]
   Genes: SLCO1B1

3562. MAR06209
   HCO3- [cytosol] + prostaglandin H2 [extracellular] + S-glutathionyl-2-4-dinitrobenzene [cytosol] → HCO3- [extracellular] + prostaglandin H2 [cytosol] + S-glutathionyl-2-4-dinitrobenzene [extracellular]
   Genes: SLCO1B1

3563. Coprostanol transport via bicarbonate countertransport (reversible)
   HCO3- [extracellular] + Coprostanol [cytosol] → HCO3- [cytosol] + Coprostanol [extracellular]
   Genes: SLC51A

3564. MAR06210
   HCO3- [cytosol] + prostaglandin H2 [extracellular] + S-glutathionyl-ethacrynic acid [cytosol] → HCO3- [extracellular] + prostaglandin H2 [cytosol] + S-glutathionyl-ethacrynic acid [extracellular]
   Genes: SLCO1B1

3565. Coprostanol transport via bicarbonate countertransport (reversible)
   HCO3- [extracellular] + Coprostanol [cytosol] → HCO3- [cytosol] + Coprostanol [extracellular]
   Genes: SLC51B

3566. MAR06211
   glutathionyl-leukotriene C4 [cytosol] + HCO3- [cytosol] + prostaglandin I2 [extracellular] → glutathionyl-leukotriene C4 [extracellular] + HCO3- [extracellular] + prostaglandin I2 [cytosol]
   Genes: SLCO1B1